One subsystem of Gut microbiome atlas model msp_0245, a genome-scale metabolic model of Megasphaera massiliensis (metagenomic species pangenome msp_0245): 15 reactions.
The model file names no subsystems; reactions are grouped by the subsystem or pathway that their identifiers have in BiGG, VMH, KEGG or MetaCyc, so a group may be only a fragment of its pathway.

- 2-Oxoglutarate + L-2-Aminoadipate <-> L-Glutamate + 2-Oxoadipate in the cytosol. L-2-Aminoadipate:2-oxoglutarate aminotransferase (EC 2.6.1.39), no gene assigned.
- 2-Oxoglutarate + N-acetyl-LL-2,6-diaminopimelate <-> L-Glutamate + L-2-Acetamido-6-oxopimelate in the cytosol. Acetyl-L,L-diaminopimelate aminotransferase (EC 2.6.1.-), no gene assigned.
- 2-Oxoglutarate + N-Succinyl-L-2,6-diaminopimelate <-> L-Glutamate + N-Succinyl-L-2-amino-6-oxopimelate in the cytosol. N-Succinyl-L-2,6-diaminoheptanedioate:2-ocoglytarate (EC 2.6.1.17), no gene assigned.
- H2O + Acetyl-CoA + tetrahydrodipicolinate <-> CoA + L-2-Acetamido-6-oxopimelate in the cytosol. Acetyl-CoA:L-2,3,4,5-tetrahydrodipicolinate N2-acetyltransferase (EC 2.3.1.89), no gene assigned.
- H2O + N-acetyl-LL-2,6-diaminopimelate -> Acetate + LL-2,6-Diaminopimelate in the cytosol. N6-Acetyl-LL-2,6-diaminoheptanedioate amidohydrolase (EC 3.5.1.47), no gene assigned.
- H2O + N-Succinyl-L-2,6-diaminopimelate <-> Succinate + LL-2,6-Diaminopimelate in the cytosol. N-Succinyl-LL-2,6-diaminoheptanedioate amidohydrolase (EC 3.5.1.18), no gene assigned.
- LL-2,6-Diaminopimelate <-> meso-2,6-Diaminopimelate in the cytosol. LL-2,6-Diaminoheptanedioate 2-epimerase (EC 5.1.1.7), no gene assigned.
- H+ + meso-2,6-Diaminopimelate -> CO2 + L-Lysine in the cytosol. meso-2,6-Diaminoheptanedioate carboxy-lyase (EC 4.1.1.20), no gene assigned.
- ATP + meso-2,6-Diaminopimelate + UDP-N-acetylmuramoyl-L-alanyl-D-glutamate -> ADP + Phosphate + H+ + UDP-N-acetylmuramoyl-L-alanyl-D-gamma-glutamyl-meso-2-6-diaminopimelate in the cytosol. UDP-N-acetylmuramoyl-L-alanyl-D-glutamate:meso-2,6- (EC 6.3.2.13), no gene assigned.
- ATP + Ala-Ala + UDP-N-acetylmuramoyl-L-alanyl-D-gamma-glutamyl-meso-2-6-diaminopimelate -> ADP + Phosphate + H+ + UDP-N-acetylmuramoyl-L-alanyl-D-glutamyl-6-carboxy-L-lysyl-D-alanyl- D-alanine in the cytosol. UDP-N-acetylmuramoyl-L-alanyl-D-glutamyl-meso-2,6- (EC 6.3.2.10, 6.3.2.15), no gene assigned.
- 2-Oxoglutarate + LL-2,6-Diaminopimelate -> H2O + L-Glutamate + H+ + tetrahydrodipicolinate in the cytosol. LL-2,6-diaminoheptanedioate:2-oxoglutarate aminotransferase (EC 2.6.1.83), no gene assigned.
- NAD + tetrahydrodipicolinate <-> NADH + H+ + Dihydrodipicolinate in the cytosol. 2,3,4,5-Tetrahydrodipicolinate:NAD+ oxidoreductase (EC 1.3.1.26), no gene assigned.
- NADP + tetrahydrodipicolinate <-> NADPH + H+ + Dihydrodipicolinate in the cytosol. 2,3,4,5-Tetrahydrodipicolinate:NADP+ oxidoreductase (EC 1.3.1.26), no gene assigned.
- Homocitrate <-> H2O + cis-Homoaconitate in the cytosol. 2-Hydroxybutane-1,2,4-tricarboxylate hydro-lyase (EC 4.2.1.36, 4.2.1.79), no gene assigned.
- Homoisocitrate <-> H2O + cis-Homoaconitate in the cytosol. Homoisocitrate hydro-lyase (EC 4.2.1.36), no gene assigned.

Subsystem: Lysine biosynthesis